3-methylbutanol biosynthesis (engineered) in an organism or community that the file does not name
Subsystem of azospira_genomic (mishakula-group/community_sampling), a genome-scale metabolic model of an organism or community that the file does not name. It holds 23 reactions and 7 genes.
The model file names no subsystems; reactions are grouped by the subsystem or pathway that their identifiers have in BiGG, VMH, KEGG or MetaCyc, so a group may be only a fragment of its pathway.

- NAD0 [oryzae_c] + Ethanol0 [oryzae_c] + 0.01 oryzae_ALCD2ir_oryzae_c upper bound [fraction_reaction] <=> H+0 [oryzae_c] + NADH0 [oryzae_c] + Acetaldehyde0 [oryzae_c] + 0.01 oryzae_ALCD2ir_oryzae_c lower bound [fraction_reaction]. ethanol:NAD+ oxidoreductase (EC 1.1.1.1), encoded by oryzae_NC_016616_1_2369822_2368815. KEGG R00754; MetaNetX MNXR95725.
- NAD0 [oryzae_c] + Glycerol0 [oryzae_c] + 0.01 oryzae_ALCD19_oryzae_c upper bound [fraction_reaction] <=> H+0 [oryzae_c] + NADH0 [oryzae_c] + D-Glyceraldehyde0 [oryzae_c] + 0.01 oryzae_ALCD19_oryzae_c lower bound [fraction_reaction]. Glycerol:NAD+ oxidoreductase (EC 1.1.1.1), encoded by oryzae_NC_016616_1_2241610_2242659 or oryzae_NC_016616_1_2369822_2368815. KEGG R01036; MetaNetX MNXR95709.
- NAD0 [oryzae_c] + Retinol0 [oryzae_c] + 0.01 oryzae_RDH1_oryzae_c upper bound [fraction_reaction] <=> H+0 [oryzae_c] + NADH0 [oryzae_c] + Retinal0 [oryzae_c] + 0.01 oryzae_RDH1_oryzae_c lower bound [fraction_reaction]. retinol:NAD+ oxidoreductase (EC 1.1.1.1), encoded by oryzae_NC_016616_1_2369822_2368815. KEGG R02124; MetaNetX MNXR103439.
- H+0 [oryzae_c] + NADH0 [oryzae_c] + Propanal0 [oryzae_c] + 0.01 oryzae_ALCD3_oryzae_c upper bound [fraction_reaction] <=> NAD0 [oryzae_c] + Optal0 [oryzae_c] + 0.01 oryzae_ALCD3_oryzae_c lower bound [fraction_reaction]. Propane-1,3-diol:NAD+ 1-oxidoreductase (EC 1.1.1.1), encoded by oryzae_NC_016616_1_2369822_2368815. KEGG R02377; MetaNetX MNXR95727.
- NAD0 [oryzae_c] + D-erythro-3-Methylmalate0 [oryzae_c] + 0.01 oryzae_rxn00735_oryzae_c0_oryzae_c lower bound [fraction_reaction] => CO20 [oryzae_c] + NADH0 [oryzae_c] + 2-Oxobutyrate0 [oryzae_c]. (2R,3S)-3-methylmalate:NAD+ oxidoreductase (EC 1.1.1.85), encoded by oryzae_NC_016616_1_3435324_3434263. KEGG R00994; MetaNetX MNXR106779.
- NAD0 [oryzae_c] + 2-phenylethanol0 [oryzae_c] + 0.01 oryzae_ALCD25xi_oryzae_c upper bound [fraction_reaction] <=> H+0 [oryzae_c] + NADH0 [oryzae_c] + alpha-Tolualdehyde0 [oryzae_c] + 0.01 oryzae_ALCD25xi_oryzae_c lower bound [fraction_reaction]. Phenylethylalcohol:NAD+ oxidoreductase (EC 1.1.1.1), encoded by oryzae_NC_016616_1_2369822_2368815. KEGG R02611; MetaNetX MNXR95722.
- NAD0 [oryzae_c] + Tyrosol0 [oryzae_c] + 0.01 oryzae_rxn02996_oryzae_c0_oryzae_c upper bound [fraction_reaction] <=> H+0 [oryzae_c] + NADH0 [oryzae_c] + 4-Hydroxyphenylacetaldehyde0 [oryzae_c] + 0.01 oryzae_rxn02996_oryzae_c0_oryzae_c lower bound [fraction_reaction]. 4-Hydroxyphenylethanol:NAD+ oxidoreductase (EC 1.1.1.1), encoded by oryzae_NC_016616_1_2369822_2368815. KEGG R04304; MetaNetX MNXR108795.
- NAD0 [oryzae_c] + 3-Isopropylmalate0 [oryzae_c] + 0.01 oryzae_IPMD_oryzae_c upper bound [fraction_reaction] <=> H+0 [oryzae_c] + NADH0 [oryzae_c] + 2-isopropyl-3-oxosuccinate0 [oryzae_c] + 0.01 oryzae_IPMD_oryzae_c lower bound [fraction_reaction]. 3-Isopropylmalate:NAD+ oxidoreductase (EC 1.1.1.85), encoded by oryzae_NC_016616_1_3435324_3434263. KEGG R04426; MetaNetX MNXR100878.
- NAD0 [oryzae_c] + 5beta-Cholestane-3alpha,7alpha,26-triol0 [oryzae_c] + 0.01 oryzae_rxn03282_oryzae_c0_oryzae_c upper bound [fraction_reaction] <=> H+0 [oryzae_c] + NADH0 [oryzae_c] + 3alpha,7alpha-Dihydroxy-5betaholestan-26-al0 [oryzae_c] + 0.01 oryzae_rxn03282_oryzae_c0_oryzae_c lower bound [fraction_reaction]. R04805 (EC 1.1.1.1), encoded by oryzae_NC_016616_1_2369822_2368815. KEGG R04805; MetaNetX MNXR109129.
- NAD0 [oryzae_c] + 3,4-Dihydroxyphenylethyleneglycol0 [oryzae_c] + 0.01 oryzae__34DHOXPEGOX_oryzae_c upper bound [fraction_reaction] <=> H+0 [oryzae_c] + NADH0 [oryzae_c] + 3,4-Dihydroxymandelaldehyde0 [oryzae_c] + 0.01 oryzae__34DHOXPEGOX_oryzae_c lower bound [fraction_reaction]. 3,4-dihydroxyphenylethyleneglycol:NAD+ oxidoreductase (EC 1.1.1.1), encoded by oryzae_NC_016616_1_2369822_2368815. KEGG R04880; MetaNetX MNXR94833.
- NAD0 [oryzae_c] + Isoamyl alcohol0 [oryzae_c] + 0.01 oryzae_rxn03955_oryzae_c0_oryzae_c upper bound [fraction_reaction] <=> H+0 [oryzae_c] + NADH0 [oryzae_c] + 3-Methylbutanal0 [oryzae_c] + 0.01 oryzae_rxn03955_oryzae_c0_oryzae_c lower bound [fraction_reaction]. 3-Methylbutanol:NAD(P) oxidoreductase (EC 1.1.1.1), encoded by oryzae_NC_016616_1_2369822_2368815. MetaNetX MNXR95720.
- NAD0 [oryzae_c] + 1-Naphthalenemethanol0 [oryzae_c] + 0.01 oryzae_rxn04726_oryzae_c0_oryzae_c upper bound [fraction_reaction] <=> H+0 [oryzae_c] + NADH0 [oryzae_c] + 1-Naphthaldehyde0 [oryzae_c] + 0.01 oryzae_rxn04726_oryzae_c0_oryzae_c lower bound [fraction_reaction]. 1-hydroxymethylnaphthalene:NAD+ oxidoreductase (EC 1.1.1.1), encoded by oryzae_NC_016616_1_2369822_2368815. KEGG R06917; MetaNetX MNXR110642.
- NAD0 [oryzae_c] + (2-Naphthyl)methanol0 [oryzae_c] + 0.01 oryzae_rxn04736_oryzae_c0_oryzae_c upper bound [fraction_reaction] <=> H+0 [oryzae_c] + NADH0 [oryzae_c] + 2-Naphthaldehyde0 [oryzae_c] + 0.01 oryzae_rxn04736_oryzae_c0_oryzae_c lower bound [fraction_reaction]. (2-naphthyl)methanol:NAD+ oxidoreductase (EC 1.1.1.1), encoded by oryzae_NC_016616_1_2369822_2368815. KEGG R06927; MetaNetX MNXR110652.
- H+0 [oryzae_c] + NADH0 [oryzae_c] + Aldophosphamide0 [oryzae_c] + 0.01 oryzae_rxn11809_oryzae_c0_oryzae_c upper bound [fraction_reaction] <=> NAD0 [oryzae_c] + Alcophosphamide0 [oryzae_c] + 0.01 oryzae_rxn11809_oryzae_c0_oryzae_c lower bound [fraction_reaction]. alcophosphamide:NAD+ oxidoreductase (EC 1.1.1.1), encoded by oryzae_NC_016616_1_2369822_2368815. KEGG R08281; MetaNetX MNXR111836.
- NAD0 [oryzae_c] + 3-Isopropylmalate0 [oryzae_c] + 0.01 oryzae_rxn11245_oryzae_c0_oryzae_c upper bound [fraction_reaction] => CO20 [oryzae_c] + NADH0 [oryzae_c] + 4MOP0 [oryzae_c]. RXN-13158.c (EC 1.1.1.85), encoded by oryzae_NC_016616_1_3435324_3434263. KEGG R10052; MetaNetX MNXR113436.
- NAD0 [oryzae_c] + 2-Phenyl-1,3-propanediol monocarbamate0 [oryzae_c] + 0.01 oryzae_rxn11834_oryzae_c0_oryzae_c upper bound [fraction_reaction] <=> H+0 [oryzae_c] + NADH0 [oryzae_c] + 3-Carbamoyl-2-phenylpropionaldehyde0 [oryzae_c] + 0.01 oryzae_rxn11834_oryzae_c0_oryzae_c lower bound [fraction_reaction]. 2-phenyl-1,3-propanediol monocarbamate:NAD+ oxidoreductase (EC 1.1.1.1), encoded by oryzae_NC_016616_1_2369822_2368815. KEGG R08306; MetaNetX MNXR111858.
- NAD0 [oryzae_c] + 4-Hydroxy-5-phenyltetrahydro-1,3-oxazin-2-one0 [oryzae_c] + 0.01 oryzae_rxn11838_oryzae_c0_oryzae_c upper bound [fraction_reaction] <=> H+0 [oryzae_c] + NADH0 [oryzae_c] + 5-Phenyl-1,3-oxazinane-2,4-dione0 [oryzae_c] + 0.01 oryzae_rxn11838_oryzae_c0_oryzae_c lower bound [fraction_reaction]. 4-hydroxy-5-phenyltetrahydro-1,3-oxazin-2-one:NAD+ oxidoreductase (EC 1.1.1.1), encoded by oryzae_NC_016616_1_2369822_2368815. KEGG R08310; MetaNetX MNXR111862.
- NAD0 [oryzae_c] + trans-3-Chloro-2-propene-1-ol0 [oryzae_c] + 0.01 oryzae_rxn14054_oryzae_c0_oryzae_c upper bound [fraction_reaction] <=> H+0 [oryzae_c] + NADH0 [oryzae_c] + 3-Chloroallyl aldehyde0 [oryzae_c] + 0.01 oryzae_rxn14054_oryzae_c0_oryzae_c lower bound [fraction_reaction]. trans-3-Chloro-2-propene-1-ol:NAD+ oxidoreductase (EC 1.1.1.1), encoded by oryzae_NC_016616_1_2369822_2368815. KEGG R05233; MetaNetX MNXR109409.
- NAD0 [oryzae_c] + cis-3-Chloro-2-propene-1-ol0 [oryzae_c] + 0.01 oryzae_rxn14089_oryzae_c0_oryzae_c upper bound [fraction_reaction] <=> H+0 [oryzae_c] + NADH0 [oryzae_c] + cis-3-Chloroallyl aldehyde0 [oryzae_c] + 0.01 oryzae_rxn14089_oryzae_c0_oryzae_c lower bound [fraction_reaction]. cis-3-chloro-2-propene-1-ol:NAD+ oxidoreductase (EC 1.1.1.1), encoded by oryzae_NC_016616_1_2369822_2368815. KEGG R05234; MetaNetX MNXR109410.
- H2O0 [oryzae_c] + Acetyl-CoA0 [oryzae_c] + 3-Methyl-2-oxobutanoate0 [oryzae_c] + 0.01 oryzae_IPPS_oryzae_c lower bound [fraction_reaction] => H+0 [oryzae_c] + CoA0 [oryzae_c] + 2-Isopropylmalate0 [oryzae_c]. acetyl-CoA:3-methyl-2-oxobutanoate C-acetyltransferase (thioester-hydrolysing, carboxymethyl-forming) (EC 2.3.3.13, 4.1.3.12), encoded by oryzae_NC_016616_1_3466933_3465296 or oryzae_NC_016616_1_3784137_3782608. KEGG R01213; MetaNetX MNXR100879.
- 2-Isopropylmalate0 [oryzae_c] + 0.01 oryzae_IMDHT_oryzae_c upper bound [fraction_reaction] <=> H2O0 [oryzae_c] + 2-Isopropylmaleate0 [oryzae_c] + 0.01 oryzae_IMDHT_oryzae_c lower bound [fraction_reaction]. 2-Isopropylmalate hydro-lyase (EC 4.2.1.33), encoded by oryzae_NC_016616_1_3436105_3435461 and oryzae_NC_016616_1_3437648_3436254. KEGG R03968; MetaNetX MNXR100826.
- 3-Isopropylmalate0 [oryzae_c] + 0.01 oryzae_IMDHT_3c2hmp_oryzae_c upper bound [fraction_reaction] <=> H2O0 [oryzae_c] + 2-Isopropylmaleate0 [oryzae_c] + 0.01 oryzae_IMDHT_3c2hmp_oryzae_c lower bound [fraction_reaction]. 3-Isopropylmalate hydro-lyase (EC 4.2.1.33), encoded by oryzae_NC_016616_1_3436105_3435461 and oryzae_NC_016616_1_3437648_3436254. KEGG R04001; MetaNetX MNXR100827.
- 2-Isopropylmalate0 [oryzae_c] + 0.01 oryzae_rxn12193_oryzae_c0_oryzae_c upper bound [fraction_reaction] <=> 3-Isopropylmalate0 [oryzae_c] + 0.01 oryzae_rxn12193_oryzae_c0_oryzae_c lower bound [fraction_reaction]. 3-isopropylmalate dehydratase (EC 4.2.1.33), encoded by oryzae_NC_016616_1_3436105_3435461 and oryzae_NC_016616_1_3437648_3436254. KEGG R10170; MetaNetX MNXR113536.